E. coli iJR904 (bioasp/meneco-pp): Transport, Inner Membrane
Organism: an organism or community that the file does not name
182 reactions.
The model file names no subsystems; reactions are grouped by the subsystem or pathway that their identifiers have in BiGG, VMH, KEGG or MetaCyc, so a group may be only a fragment of its pathway.

1. 1,2 diacylglycerol transport via flipping (periplasm to cytoplasm, n-C16:0)
   1,2-Diacyl-sn-glycerol (dihexadecanoyl, n-C16:0) [periplasm] -> 1,2-Diacyl-sn-glycerol (dihexadecanoyl, n-C16:0) [cytosol]

2. 1,2 diacylglycerol transport via flipping (periplasm to cytoplasm, n-C16:1)
   1,2-Diacyl-sn-glycerol (dihexadec-9-enoyl, n-C16:1) [periplasm] -> 1,2-Diacyl-sn-glycerol (dihexadec-9-enoyl, n-C16:1) [cytosol]

3. 1,2 diacylglycerol transport via flipping (periplasm to cytoplasm, n-C18:0)
   1,2-Diacyl-sn-glycerol (dioctadecanoyl, n-C18:0) [periplasm] -> 1,2-Diacyl-sn-glycerol (dioctadecanoyl, n-C18:0) [cytosol]

4. 2-Acyl-sn-glycero-3-phosphatidate (n-C14:1) transporter via facilitated diffusion (periplasm)
   2-tetradec-7-enoyl-sn-glycerol 3-phosphate [periplasm] -> 2-tetradec-7-enoyl-sn-glycerol 3-phosphate [cytosol]

5. 2-Acyl-sn-glycero-3-phosphatidate (n-C16:0) transporter via facilitated diffusion (periplasm)
   2-hexadecanoyl-sn-glycerol 3-phosphate [periplasm] -> 2-hexadecanoyl-sn-glycerol 3-phosphate [cytosol]

6. 2-Acyl-sn-glycero-3-phosphatidate (n-C18:0) transporter via facilitated diffusion (periplasm)
   2-octadecanoyl-sn-glycerol 3-phosphate [periplasm] -> 2-octadecanoyl-sn-glycerol 3-phosphate [cytosol]

7. 2-Acyl-sn-glycero-3-phosphatidate (n-C18:1) transporter via facilitated diffusion (periplasm)
   2-octadec-11-enoyl-sn-glycerol 3-phosphate [periplasm] -> 2-octadec-11-enoyl-sn-glycerol 3-phosphate [cytosol]

8. 2-Acyl-sn-glycero-3-phosphoethanolamine (n-C12:0) transporter via facilitated diffusion (periplasm)
   2-Acyl-sn-glycero-3-phosphoethanolamine (n-C12:0) [periplasm] -> 2-Acyl-sn-glycero-3-phosphoethanolamine (n-C12:0) [cytosol]

9. 2-Acyl-sn-glycero-3-phosphoethanolamine (n-C14:0) transporter via facilitated diffusion (periplasm)
   2-Acyl-sn-glycero-3-phosphoethanolamine (n-C14:0) [periplasm] -> 2-Acyl-sn-glycero-3-phosphoethanolamine (n-C14:0) [cytosol]

10. 2-Acyl-sn-glycero-3-phosphoethanolamine (n-C14:1) transporter via facilitated diffusion (periplasm)
   2-Acyl-sn-glycero-3-phosphoethanolamine (n-C14:1) [periplasm] -> 2-Acyl-sn-glycero-3-phosphoethanolamine (n-C14:1) [cytosol]

11. 2-Acyl-sn-glycero-3-phosphoethanolamine (n-C16:0) transporter via facilitated diffusion (periplasm)
   2-Acyl-sn-glycero-3-phosphoethanolamine (n-C16:0) [periplasm] -> 2-Acyl-sn-glycero-3-phosphoethanolamine (n-C16:0) [cytosol]

12. 2-Acyl-sn-glycero-3-phosphoethanolamine (n-C18:0) transporter via facilitated diffusion (periplasm)
   2-Acyl-sn-glycero-3-phosphoethanolamine (n-C18:0) [periplasm] -> 2-Acyl-sn-glycero-3-phosphoethanolamine (n-C18:0) [cytosol]

13. 2-Acyl-sn-glycero-3-phosphoglycerol (n-C12:0) transporter via facilitated diffusion (periplasm)
   2-Acyl-sn-glycero-3-phosphoglycerol (n-C12:0) [periplasm] -> 2-Acyl-sn-glycero-3-phosphoglycerol (n-C12:0) [cytosol]

14. 2-Acyl-sn-glycero-3-phosphoglycerol (n-C14:0) transporter via facilitated diffusion (periplasm)
   2-Acyl-sn-glycero-3-phosphoglycerol (n-C14:0) [periplasm] -> 2-Acyl-sn-glycero-3-phosphoglycerol (n-C14:0) [cytosol]

15. 2-Acyl-sn-glycero-3-phosphoglycerol (n-C14:1) transporter via facilitated diffusion (periplasm)
   2-Acyl-sn-glycero-3-phosphoglycerol (n-C14:1) [periplasm] -> 2-Acyl-sn-glycero-3-phosphoglycerol (n-C14:1) [cytosol]

16. 2-Acyl-sn-glycero-3-phosphoglycerol (n-C16:0) transporter via facilitated diffusion (periplasm)
   2-Acyl-sn-glycero-3-phosphoglycerol (n-C16:0) [periplasm] -> 2-Acyl-sn-glycero-3-phosphoglycerol (n-C16:0) [cytosol]

17. 2-Acyl-sn-glycero-3-phosphoglycerol (n-C16:1) transporter via facilitated diffusion (periplasm)
   2-Acyl-sn-glycero-3-phosphoglycerol (n-C16:1) [periplasm] -> 2-Acyl-sn-glycero-3-phosphoglycerol (n-C16:1) [cytosol]

18. 2-Acyl-sn-glycero-3-phosphoglycerol (n-C18:0) transporter via facilitated diffusion (periplasm)
   2-Acyl-sn-glycero-3-phosphoglycerol (n-C18:0) [periplasm] -> 2-Acyl-sn-glycero-3-phosphoglycerol (n-C18:0) [cytosol]

19. Acetaldehyde reversible transport (periplasm)
   Acetaldehyde [periplasm] <-> Acetaldehyde [cytosol]

20. N-Acetyl-D-glucosamine transport via PEP:Pyr PTS  (periplasm)
   N-Acetyl-D-glucosamine [periplasm] + Phosphoenolpyruvate [cytosol] -> Pyruvate [cytosol] + N-Acetyl-D-glucosamine 6-phosphate [cytosol]

21. N-acetyl-D-mannosamine transport via PTS  (periplasm)
   N-Acetyl-D-mannosamine [periplasm] + Phosphoenolpyruvate [cytosol] -> Pyruvate [cytosol] + N-Acetyl-D-mannosamine 6-phosphate [cytosol]

22. N-acetylmuramate transport via PEP:Pyr PTS (periplasm)
   N-Acetylmuramate [periplasm] + Phosphoenolpyruvate [cytosol] -> Pyruvate [cytosol] + N-acetylmuramate 6-phosphate [cytosol]

23. N-acetylneuraminate proton symport (periplasm)
   N-Acetylneuraminate [periplasm] + H+ [periplasm] -> H+ [cytosol] + N-Acetylneuraminate [cytosol]

24. O-Acetyl-L-serine export via facilitated transport
   O-Acetyl-L-serine [cytosol] -> O-Acetyl-L-serine [periplasm]

25. Na+/Acetate symport (periplasm)
   Acetate [periplasm] + Sodium [periplasm] -> Acetate [cytosol] + Sodium [cytosol]

26. Adenine transport via proton symport (reversible) (periplasm)
   Adenine [periplasm] + H+ [periplasm] <-> H+ [cytosol] + Adenine [cytosol]

27. Adenosine transport in via proton symport (periplasm)
   Adenosine [periplasm] + H+ [periplasm] -> H+ [cytosol] + Adenosine [cytosol]

28. 2-oxoglutarate reversible transport via symport (periplasm)
   2-Oxoglutarate [periplasm] + H+ [periplasm] <-> H+ [cytosol] + 2-Oxoglutarate [cytosol]

29. D-alanyl-D-alanine (DalaDala) transport via ABC system (periplasm)
   D-Alanyl-D-alanine [periplasm] + ATP C10H12N5O13P3 [cytosol] + H2O [cytosol] -> ADP C10H12N5O10P2 [cytosol] + H+ [cytosol] + D-Alanyl-D-alanine [cytosol] + Phosphate [cytosol]

30. L-alanine transport in via sodium symport (periplasm)
   ala-L [periplasm] + Sodium [periplasm] -> ala-L [cytosol] + Sodium [cytosol]

31. Allantoin transport in via proton symport (periplasm)
   Allantoin [periplasm] + H+ [periplasm] <-> H+ [cytosol] + Allantoin [cytosol]

32. Aerobactin transport via ABC system (periplasm)
   arbtn-fe3 [periplasm] + ATP C10H12N5O13P3 [cytosol] + H2O [cytosol] -> ADP C10H12N5O10P2 [cytosol] + H+ [cytosol] + arbtn-fe3 [cytosol] + Phosphate [cytosol]

33. L-asparagine transport via ABC system (periplasm)
   asn-L [periplasm] + ATP C10H12N5O13P3 [cytosol] + H2O [cytosol] -> ADP C10H12N5O10P2 [cytosol] + H+ [cytosol] + Phosphate [cytosol] + asn-L [cytosol]

34. L-asparagine reversible transport via proton symport (periplasm)
   asn-L [periplasm] + H+ [periplasm] <-> H+ [cytosol] + asn-L [cytosol]

35. Aspartate transport via proton symport (2 H) (periplasm)
   asp-L [periplasm] + 2 H+ [periplasm] -> 2 H+ [cytosol] + asp-L [cytosol]

36. L-asparate transport via proton symport (3 H) (periplasm)
   asp-L [periplasm] + 3 H+ [periplasm] -> 3 H+ [cytosol] + asp-L [cytosol]

37. L-aspartate transport in via proton symport (periplasm)
   asp-L [periplasm] + H+ [periplasm] -> H+ [cytosol] + asp-L [cytosol]

38. Butanesulfonate transport via ABC system (periplasm)
   ATP C10H12N5O13P3 [cytosol] + Butanesulfonate [periplasm] + H2O [cytosol] -> Butanesulfonate [cytosol] + ADP C10H12N5O10P2 [cytosol] + H+ [cytosol] + Phosphate [cytosol]

39. Cob(1)alamin transport via ABC system (periplasm), EC 3.6.3.33
   ATP C10H12N5O13P3 [cytosol] + Cob(I)alamin [periplasm] + H2O [cytosol] -> ADP C10H12N5O10P2 [cytosol] + H+ [cytosol] + Cob(I)alamin [cytosol] + Phosphate [cytosol]

40. L-Cysteinylglycine (Cys-Gly) transport via ABC system (periplasm)
   ATP C10H12N5O13P3 [cytosol] + Cys Gly C5H10N2O3S [periplasm] + H2O [cytosol] -> ADP C10H12N5O10P2 [cytosol] + H+ [cytosol] + Cys Gly C5H10N2O3S [cytosol] + Phosphate [cytosol]

41. Choline transport via ABC system (periplasm)
   ATP C10H12N5O13P3 [cytosol] + Choline C5H14NO [periplasm] + H2O [cytosol] -> Choline C5H14NO [cytosol] + ADP C10H12N5O10P2 [cytosol] + H+ [cytosol] + Phosphate [cytosol]

42. Citrate transport via succinate antiport (periplasm)
   Citrate [periplasm] + Succinate [cytosol] -> Succinate [periplasm] + Citrate [cytosol]

43. Succinate:fumarate antiporter (periplasm)
   Fumarate [periplasm] + Succinate [cytosol] <-> Succinate [periplasm] + Fumarate [cytosol]

44. Tartrate/succinate antiporter (periplasm)
   Succinate [cytosol] + tartr-L [periplasm] <-> tartr-L [cytosol] + Succinate [periplasm]

45. CO2 transporter via diffusion (periplasm)
   CO2 [periplasm] <-> CO2 [cytosol]

46. Coprogen transport via ABC system (periplasm)
   ATP C10H12N5O13P3 [cytosol] + Coprogen [periplasm] + H2O [cytosol] -> ADP C10H12N5O10P2 [cytosol] + H+ [cytosol] + Phosphate [cytosol] + Coprogen [cytosol]

47. L-carnitine outward transport (H+ antiport)
   L-Carnitine [periplasm] + H+ [periplasm] <-> H+ [cytosol] + L-Carnitine [cytosol]

48. Carnitine/butyrobetaine antiporter (periplasm)
   L-Carnitine [periplasm] + Gamma-butyrobetaine [cytosol] -> Gamma-butyrobetaine [periplasm] + L-Carnitine [cytosol]

49. Cytosine transport in via proton symport (periplasm)
   Cytosine [periplasm] + H+ [periplasm] -> H+ [cytosol] + Cytosine [cytosol]

50. Crotonobetaine transport via ABC system (periplasm)
   ATP C10H12N5O13P3 [cytosol] + Crotonobetaine [periplasm] + H2O [cytosol] -> ADP C10H12N5O10P2 [cytosol] + H+ [cytosol] + Crotonobetaine [cytosol] + Phosphate [cytosol]

51. Cyanate transport via proton symport (periplasm)
   Cyanate [periplasm] + H+ [periplasm] -> H+ [cytosol] + Cyanate [cytosol]

52. D-cysteine uptake via ABC system (periplasm)
   ATP C10H12N5O13P3 [cytosol] + cys-D [periplasm] + H2O [cytosol] -> cys-D [cytosol] + ADP C10H12N5O10P2 [cytosol] + H+ [cytosol] + Phosphate [cytosol]

53. Cytidine transport in via proton symport (periplasm)
   Cytidine [periplasm] + H+ [periplasm] -> H+ [cytosol] + Cytidine [cytosol]

54. Deoxyadenosine transport in via proton symport (periplasm)
   dad-2 [periplasm] + H+ [periplasm] -> H+ [cytosol] + dad-2 [cytosol]

55. M-diaminopimelic acid ABC transport (periplasm)
   Meso-2,6-Diaminoheptanedioate [periplasm] + ATP C10H12N5O13P3 [cytosol] + H2O [cytosol] -> ADP C10H12N5O10P2 [cytosol] + H+ [cytosol] + Phosphate [cytosol] + Meso-2,6-Diaminoheptanedioate [cytosol]

56. 2-dehydro-3-deoxy-D-gluconate transport via proton symport, reversible (periplasm)
   2-Dehydro-3-deoxy-D-gluconate [periplasm] + H+ [periplasm] <-> H+ [cytosol] + 2-Dehydro-3-deoxy-D-gluconate [cytosol]

57. Deoxyguanosine transport in via proton symport (periplasm)
   Deoxyguanosine [periplasm] + H+ [periplasm] -> H+ [cytosol] + Deoxyguanosine [cytosol]

58. Dihydroxyacetone transport via facilitated diffusion (periplasm)
   Dihydroxyacetone [periplasm] <-> Dihydroxyacetone [cytosol]

59. Deoxyinosine transport in via proton symport (periplasm)
   Deoxyinosine [periplasm] + H+ [periplasm] -> H+ [cytosol] + Deoxyinosine [cytosol]

60. D-lactate transport via proton symport (periplasm)
   H+ [periplasm] + lac-D [periplasm] <-> H+ [cytosol] + lac-D [cytosol]

61. Ethanolamine transport in via proton symport
   Ethanolamine [periplasm] + H+ [periplasm] -> H+ [cytosol] + Ethanolamine [cytosol]

62. Ethanesulfonate transport via ABC system (periplasm)
   ATP C10H12N5O13P3 [cytosol] + Ethanesulfonate [periplasm] + H2O [cytosol] -> ADP C10H12N5O10P2 [cytosol] + H+ [cytosol] + Ethanesulfonate [cytosol] + Phosphate [cytosol]

63. Ethanol reversible transport via proton symport (periplasm)
   Ethanol [periplasm] + H+ [periplasm] <-> H+ [cytosol] + Ethanol [cytosol]

64. Formaldehyde transport via diffusion (periplasm)
   Formaldehyde [periplasm] <-> Formaldehyde [cytosol]

65. Enterochelin transport (secretion)
   Enterochelin [cytosol] + H+ [periplasm] -> H+ [cytosol] + Enterochelin [periplasm]

66. Fructoselysine transport via proton symport (periplasm)
   Fructoselysine [periplasm] + H+ [periplasm] -> H+ [cytosol] + Fructoselysine [cytosol]

67. D-fructuronate transport via proton symport, reversible (periplasm)
   D-Fructuronate [periplasm] + H+ [periplasm] <-> H+ [cytosol] + D-Fructuronate [cytosol]

68. D-fructose transport via PEP:Pyr PTS (periplasm)
   D-Fructose [periplasm] + Phosphoenolpyruvate [cytosol] -> Pyruvate [cytosol] + D-Fructose 1-phosphate [cytosol]

69. Sn-glycerol-3-phosphoserine transport via ABC system (periplasm)
   ATP C10H12N5O13P3 [cytosol] + Glycerophosphoserine [periplasm] + H2O [cytosol] -> ADP C10H12N5O10P2 [cytosol] + H+ [cytosol] + Phosphate [cytosol] + Glycerophosphoserine [cytosol]

70. D-galactonate transport via proton symport (periplasm)
   galctn-D [periplasm] + H+ [periplasm] -> galctn-D [cytosol] + H+ [cytosol]

71. Galactitol transport via PEP:Pyr PTS (periplasm)
   Galactitol [periplasm] + Phosphoenolpyruvate [cytosol] -> Pyruvate [cytosol] + Galactitol 1-phosphate [cytosol]

72. D-galacturonate transport via proton symport, reversible (periplasm)
   D-Galacturonate [periplasm] + H+ [periplasm] <-> D-Galacturonate [cytosol] + H+ [cytosol]

73. D-galactose transport via ABC system (periplasm), EC 3.6.3.17
   ATP C10H12N5O13P3 [cytosol] + D-Galactose [periplasm] + H2O [cytosol] -> ADP C10H12N5O10P2 [cytosol] + H+ [cytosol] + D-Galactose [cytosol] + Phosphate [cytosol]

74. D-galactose transport in via proton symport (periplasm)
   D-Galactose [periplasm] + H+ [periplasm] -> H+ [cytosol] + D-Galactose [cytosol]

75. D-Glucosamine 6-phosphate transport via phosphate antiport (periplasm)
   D-Glucosamine 6-phosphate [periplasm] + 2 Phosphate [cytosol] -> D-Glucosamine 6-phosphate [cytosol] + 2 Phosphate [periplasm]

76. D-glucosamine transport via PEP:Pyr PTS (periplasm)
   D-Glucosamine [periplasm] + Phosphoenolpyruvate [cytosol] -> Pyruvate [cytosol] + D-Glucosamine 6-phosphate [cytosol]

77. D-glucarate transport via proton symport, reversible (periplasm)
   D-Glucarate [periplasm] + H+ [periplasm] <-> H+ [cytosol] + D-Glucarate [cytosol]

78. D-glucuronate transport via proton symport, reversible (periplasm)
   D-Glucuronate [periplasm] + H+ [periplasm] <-> H+ [cytosol] + D-Glucuronate [cytosol]

79. D-glucose transport via ABC system (periplasm), EC 3.6.3.17
   ATP C10H12N5O13P3 [cytosol] + glc-D [periplasm] + H2O [cytosol] -> ADP C10H12N5O10P2 [cytosol] + H+ [cytosol] + Phosphate [cytosol] + glc-D [cytosol]

80. D-glucose transport via PEP:Pyr PTS (periplasm)
   glc-D [periplasm] + Phosphoenolpyruvate [cytosol] -> Pyruvate [cytosol] + D-Glucose 6-phosphate [cytosol]

81. 4-aminobutyrate/glutamate antiport (periplasm)
   4-Aminobutanoate [cytosol] + glu-L [periplasm] <-> glu-L [cytosol] + 4-Aminobutanoate [periplasm]

82. Glyceraldehyde facilitated diffusion (periplasm)
   D-Glyceraldehyde [periplasm] <-> D-Glyceraldehyde [cytosol]

83. Glycine betaine transport via ABC system (periplasm)
   ATP C10H12N5O13P3 [cytosol] + Glycine betaine [periplasm] + H2O [cytosol] -> ADP C10H12N5O10P2 [cytosol] + H+ [cytosol] + Glycine betaine [cytosol] + Phosphate [cytosol]

84. Sn-Glycerol 3-phosphate transport via ABC system (periplasm), EC 3.6.3.20
   ATP C10H12N5O13P3 [cytosol] + Glycerol 3-phosphate [periplasm] + H2O [cytosol] -> ADP C10H12N5O10P2 [cytosol] + H+ [cytosol] + Phosphate [cytosol] + Glycerol 3-phosphate [cytosol]

85. Glycerol-3-phosphate : phosphate antiporter (periplasm)
   Glycerol 3-phosphate [periplasm] + Phosphate [cytosol] -> Phosphate [periplasm] + Glycerol 3-phosphate [cytosol]

86. Glycolate transport via proton symport, reversible (periplasm)
   Glycolate C2H3O3 [periplasm] + H+ [periplasm] <-> H+ [cytosol] + Glycolate C2H3O3 [cytosol]

87. Glycerol transport via channel (periplasm)
   Glycerol [cytosol] <-> Glycerol [periplasm]

88. Glycine transport in via sodium symport (periplasm)
   Glycine [periplasm] + Sodium [periplasm] -> Sodium [cytosol] + Glycine [cytosol]

89. H2s transport (periplasm)
   Hydrogen sulfide [cytosol] -> Hydrogen sulfide [periplasm]

90. Hydrogen transport diffusion (periplasm)
   Hydrogen [periplasm] <-> Hydrogen [cytosol]

91. Hexanoate transport via proton symport, reversible (periplasm)
   H+ [periplasm] + Hexanoate (n-C6:0) [periplasm] <-> Hexanoate (n-C6:0) [cytosol] + H+ [cytosol]

92. L-histidine reversible transport via proton symport (periplasm)
   H+ [periplasm] + his-L [periplasm] <-> H+ [cytosol] + his-L [cytosol]

93. Hypoxanthine transport (periplasm)
   Hypoxanthine [periplasm] <-> Hypoxanthine [cytosol]

94. L-isoleucine transport via ABC system (periplasm)
   ATP C10H12N5O13P3 [cytosol] + H2O [cytosol] + ile-L [periplasm] -> ADP C10H12N5O10P2 [cytosol] + H+ [cytosol] + Phosphate [cytosol] + ile-L [cytosol]

95. L-isoleucine reversible transport via proton symport (periplasm)
   H+ [periplasm] + ile-L [periplasm] <-> H+ [cytosol] + ile-L [cytosol]

96. Indole transport via proton symport, irreversible (periplasm)
   H+ [cytosol] + Indole [cytosol] -> Indole [periplasm] + H+ [periplasm]

97. Inosine transport in via proton symport (periplasm)
   H+ [periplasm] + Inosine [periplasm] -> H+ [cytosol] + Inosine [cytosol]

98. KDO(2)-lipid IV A transport via ABC system (periplasm)
   ATP C10H12N5O13P3 [cytosol] + H2O [cytosol] + KDO(2)-lipid IV(A) [cytosol] -> ADP C10H12N5O10P2 [cytosol] + H+ [cytosol] + Phosphate [cytosol] + KDO(2)-lipid IV(A) [periplasm]

99. Lactose transport via proton symport (periplasm)
   H+ [periplasm] + Lactose C12H22O11 [periplasm] <-> H+ [cytosol] + Lactose C12H22O11 [cytosol]

100. L-leucine transport via ABC system (periplasm)
   ATP C10H12N5O13P3 [cytosol] + H2O [cytosol] + leu-L [periplasm] -> leu-L [cytosol] + ADP C10H12N5O10P2 [cytosol] + H+ [cytosol] + Phosphate [cytosol]

101. L-Lyxose transport via proton symport (periplasm)
   H+ [periplasm] + lyx-L [periplasm] -> H+ [cytosol] + lyx-L [cytosol]

102. L-lactate reversible transport via proton symport (periplasm)
   H+ [periplasm] + lac-L [periplasm] <-> H+ [cytosol] + lac-L [cytosol]

103. D-Malate transport via proton symport (2 H) (periplasm)
   2 H+ [periplasm] + mal-D [periplasm] -> 2 H+ [cytosol] + mal-D [cytosol]

104. Maltohexaose transport via ABC system (periplasm)
   ATP C10H12N5O13P3 [cytosol] + H2O [cytosol] + Maltohexaose [periplasm] -> Maltohexaose [cytosol] + ADP C10H12N5O10P2 [cytosol] + H+ [cytosol] + Phosphate [cytosol]

105. Maltotriose transport via ABC system (periplasm), EC 3.6.3
   ATP C10H12N5O13P3 [cytosol] + H2O [cytosol] + Maltotriose C18H32O16 [periplasm] -> ADP C10H12N5O10P2 [cytosol] + Maltotriose C18H32O16 [cytosol] + H+ [cytosol] + Phosphate [cytosol]

106. Maltose transport via ABC system (periplasm), EC 3.6.3.19
   ATP C10H12N5O13P3 [cytosol] + H2O [cytosol] + Maltose C12H22O11 [periplasm] -> ADP C10H12N5O10P2 [cytosol] + H+ [cytosol] + Phosphate [cytosol] + Maltose C12H22O11 [cytosol]

107. Maltose transport via PEP:Pyr PTS (periplasm)
   Maltose C12H22O11 [periplasm] + Phosphoenolpyruvate [cytosol] -> Pyruvate [cytosol] + Maltose 6'-phosphate [cytosol]

108. Mannose-6-phosphate transport via phosphate antiport (periplasm)
   D-Mannose 6-phosphate [periplasm] + 2 Phosphate [cytosol] -> D-Mannose 6-phosphate [cytosol] + 2 Phosphate [periplasm]

109. Melibiose transport in via symport (periplasm)
   H+ [periplasm] + Melibiose C12H22O11 [periplasm] -> H+ [cytosol] + Melibiose C12H22O11 [cytosol]

110. L-methionine S-oxide transport via ABC system (periplasm)
   ATP C10H12N5O13P3 [cytosol] + H2O [cytosol] + metsox-S-L [periplasm] -> ADP C10H12N5O10P2 [cytosol] + H+ [cytosol] + metsox-S-L [cytosol] + Phosphate [cytosol]

111. L-methionine R-oxide transport via ABC system (periplasm)
   ATP C10H12N5O13P3 [cytosol] + H2O [cytosol] + metsox-R-L [periplasm] -> metsox-R-L [cytosol] + ADP C10H12N5O10P2 [cytosol] + H+ [cytosol] + Phosphate [cytosol]

112. S-methylmethionine permease (periplasm)
   H+ [periplasm] + S-Methyl-L-methionine [periplasm] -> H+ [cytosol] + S-Methyl-L-methionine [cytosol]

113. Manganese (Mn+2) transport in via proton symport (periplasm)
   H+ [periplasm] + Manganese [periplasm] -> H+ [cytosol] + Manganese [cytosol]

114. Methanesulfonate transport via ABC system (periplasm)
   ATP C10H12N5O13P3 [cytosol] + H2O [cytosol] + Methanesulfonate [periplasm] -> Methanesulfonate [cytosol] + ADP C10H12N5O10P2 [cytosol] + H+ [cytosol] + Phosphate [cytosol]

115. NMN transport via NMN glycohydrolase (periplasm), EC 3.2.2.14
   H2O [cytosol] + NMN C11H14N2O8P [periplasm] -> H+ [cytosol] + Alpha-D-Ribose 5-phosphate [cytosol] + Nicotinamide [cytosol]

116. Phosphatidate transport via ABC system (n-C14:0, periplasm)
   ATP C10H12N5O13P3 [cytosol] + H2O [cytosol] + 1,2-ditetradecanoyl-sn-glycerol 3-phosphate [cytosol] -> 1,2-ditetradecanoyl-sn-glycerol 3-phosphate [periplasm] + ADP C10H12N5O10P2 [cytosol] + H+ [cytosol] + Phosphate [cytosol]

117. Phosphatidate transport via ABC system (n-C16:0, periplasm)
   ATP C10H12N5O13P3 [cytosol] + H2O [cytosol] + 1,2-dihexadecanoyl-sn-glycerol 3-phosphate [cytosol] -> ADP C10H12N5O10P2 [cytosol] + H+ [cytosol] + Phosphate [cytosol] + 1,2-dihexadecanoyl-sn-glycerol 3-phosphate [periplasm]

118. Phosphatidate transport via ABC system (n-C16:1, periplasm)
   ATP C10H12N5O13P3 [cytosol] + H2O [cytosol] + 1,2-dihexadec-9-enoyl-sn-glycerol 3-phosphate [cytosol] -> ADP C10H12N5O10P2 [cytosol] + 1,2-dihexadec-9-enoyl-sn-glycerol 3-phosphate [periplasm] + H+ [cytosol] + Phosphate [cytosol]

119. Phosphatidate transport via ABC system (n-C18:0, periplasm)
   ATP C10H12N5O13P3 [cytosol] + H2O [cytosol] + 1,2-dioctadecanoyl-sn-glycerol 3-phosphate [cytosol] -> ADP C10H12N5O10P2 [cytosol] + H+ [cytosol] + 1,2-dioctadecanoyl-sn-glycerol 3-phosphate [periplasm] + Phosphate [cytosol]

120. Phosphatidate transport via ABC system (n-C18:1, periplasm)
   ATP C10H12N5O13P3 [cytosol] + H2O [cytosol] + 1,2-dioctadec-11-enoyl-sn-glycerol 3-phosphate [cytosol] -> ADP C10H12N5O10P2 [cytosol] + H+ [cytosol] + 1,2-dioctadec-11-enoyl-sn-glycerol 3-phosphate [periplasm] + Phosphate [cytosol]

121. Phosphatidylethanolamine transport via ABC system (n-C12:0, periplasm)
   ATP C10H12N5O13P3 [cytosol] + H2O [cytosol] + Phosphatidylethanolamine (didodecanoyl, n-C12:0) [cytosol] -> ADP C10H12N5O10P2 [cytosol] + H+ [cytosol] + Phosphate [cytosol] + Phosphatidylethanolamine (didodecanoyl, n-C12:0) [periplasm]

122. Phosphatidylethanolamine transport via ABC system (n-C14:0, periplasm)
   ATP C10H12N5O13P3 [cytosol] + H2O [cytosol] + Phosphatidylethanolamine (ditetradecanoyl, n-C14:0) [cytosol] -> ADP C10H12N5O10P2 [cytosol] + H+ [cytosol] + Phosphatidylethanolamine (ditetradecanoyl, n-C14:0) [periplasm] + Phosphate [cytosol]

123. Phosphatidylethanolamine transport via ABC system (n-C14:1, periplasm)
   ATP C10H12N5O13P3 [cytosol] + H2O [cytosol] + Phosphatidylethanolamine (ditetradec-7-enoyl, n-C14:1) [cytosol] -> ADP C10H12N5O10P2 [cytosol] + H+ [cytosol] + Phosphate [cytosol] + Phosphatidylethanolamine (ditetradec-7-enoyl, n-C14:1) [periplasm]

124. Phosphatidylethanolamine transport via ABC system (n-C16:0, periplasm)
   ATP C10H12N5O13P3 [cytosol] + H2O [cytosol] + Phosphatidylethanolamine (dihexadecanoyl, n-C16:0) [cytosol] -> ADP C10H12N5O10P2 [cytosol] + H+ [cytosol] + Phosphate [cytosol] + Phosphatidylethanolamine (dihexadecanoyl, n-C16:0) [periplasm]

125. Phosphatidylethanolamine transport via ABC system (n-C16:1, periplasm)
   ATP C10H12N5O13P3 [cytosol] + H2O [cytosol] + Phosphatidylethanolamine (dihexadec-9enoyl, n-C16:1) [cytosol] -> ADP C10H12N5O10P2 [cytosol] + H+ [cytosol] + Phosphate [cytosol] + Phosphatidylethanolamine (dihexadec-9enoyl, n-C16:1) [periplasm]

126. Phosphatidylglycerol transport via ABC system (n-C12:0, periplasm)
   ATP C10H12N5O13P3 [cytosol] + H2O [cytosol] + Phosphatidylglycerol (didodecanoyl, n-C12:0) [cytosol] -> ADP C10H12N5O10P2 [cytosol] + H+ [cytosol] + Phosphatidylglycerol (didodecanoyl, n-C12:0) [periplasm] + Phosphate [cytosol]

127. Phosphatidylglycerol transport via ABC system (n-C16:1, periplasm)
   ATP C10H12N5O13P3 [cytosol] + H2O [cytosol] + Phosphatidylglycerol (dihexadec-9-enoyl, n-C16:1) [cytosol] -> Phosphatidylglycerol (dihexadec-9-enoyl, n-C16:1) [periplasm] + ADP C10H12N5O10P2 [cytosol] + H+ [cytosol] + Phosphate [cytosol]

128. Phosphatidylglycerol transport via ABC system (n-C18:1, periplasm)
   ATP C10H12N5O13P3 [cytosol] + H2O [cytosol] + Phosphatidylglycerol (dioctadec-11-enoyl, n-C18:1) [cytosol] -> ADP C10H12N5O10P2 [cytosol] + Phosphatidylglycerol (dioctadec-11-enoyl, n-C18:1) [periplasm] + H+ [cytosol] + Phosphate [cytosol]

129. Phosphatidylglycerophosphate transport via ABC system (n-C12:0, periplasm)
   ATP C10H12N5O13P3 [cytosol] + H2O [cytosol] + Phosphatidylglycerophosphate (didodecanoyl, n-C12:0) [cytosol] -> Phosphatidylglycerophosphate (didodecanoyl, n-C12:0) [periplasm] + ADP C10H12N5O10P2 [cytosol] + H+ [cytosol] + Phosphate [cytosol]

130. Phosphatidylglycerophosphate transport via ABC system (n-C14:0, periplasm)
   ATP C10H12N5O13P3 [cytosol] + H2O [cytosol] + Phosphatidylglycerophosphate (ditetradecanoyl, n-C14:0) [cytosol] -> ADP C10H12N5O10P2 [cytosol] + H+ [cytosol] + Phosphatidylglycerophosphate (ditetradecanoyl, n-C14:0) [periplasm] + Phosphate [cytosol]

131. Phosphatidylglycerophosphate transport via ABC system (n-C14:1, periplasm)
   ATP C10H12N5O13P3 [cytosol] + H2O [cytosol] + Phosphatidylglycerophosphate (ditetradec-7-enoyl, n-C14:1) [cytosol] -> Phosphatidylglycerophosphate (ditetradec-7-enoyl, n-C14:1) [periplasm] + ADP C10H12N5O10P2 [cytosol] + H+ [cytosol] + Phosphate [cytosol]

132. Phosphatidylglycerophosphate transport via ABC system (n-C16:0, periplasm)
   ATP C10H12N5O13P3 [cytosol] + H2O [cytosol] + Phosphatidylglycerophosphate (dihexadecanoyl, n-C16:0) [cytosol] -> ADP C10H12N5O10P2 [cytosol] + Phosphatidylglycerophosphate (dihexadecanoyl, n-C16:0) [periplasm] + H+ [cytosol] + Phosphate [cytosol]

133. Phosphatidylglycerophosphate transport via ABC system (n-C18:0, periplasm)
   ATP C10H12N5O13P3 [cytosol] + H2O [cytosol] + Phosphatidylglycerophosphate (dioctadecanoyl, n-C18:0) [cytosol] -> ADP C10H12N5O10P2 [cytosol] + Phosphatidylglycerophosphate (dioctadecanoyl, n-C18:0) [periplasm] + H+ [cytosol] + Phosphate [cytosol]

134. Phosphatidylglycerophosphate transport via ABC system (n-C18:1, periplasm)
   ATP C10H12N5O13P3 [cytosol] + H2O [cytosol] + Phosphatidylglycerophosphate (dioctadec-11-enoyl, n-C18:1) [cytosol] -> ADP C10H12N5O10P2 [cytosol] + H+ [cytosol] + Phosphatidylglycerophosphate (dioctadec-11-enoyl, n-C18:1) [periplasm] + Phosphate [cytosol]

135. L-phenylalanine reversible transport via proton symport (periplasm)
   H+ [periplasm] + phe-L [periplasm] <-> H+ [cytosol] + phe-L [cytosol]

136. Propanal transport via channel (periplasm)
   Propanal [cytosol] <-> Propanal [periplasm]

137. Na+/Propionate symporter (periplasm)
   Sodium [periplasm] + Propionate (n-C3:0) [periplasm] -> Sodium [cytosol] + Propionate (n-C3:0) [cytosol]

138. 3-phenylpropionate transport via proton symport, reversible (periplasm)
   H+ [periplasm] + Phenylpropanoate [periplasm] <-> H+ [cytosol] + Phenylpropanoate [cytosol]

139. L-proline transport via ABC system (periplasm)
   ATP C10H12N5O13P3 [cytosol] + H2O [cytosol] + pro-L [periplasm] -> ADP C10H12N5O10P2 [cytosol] + pro-L [cytosol] + H+ [cytosol] + Phosphate [cytosol]

140. Psicoselysine transport via proton symport (periplasm)
   H+ [periplasm] + Psicoselysine [periplasm] -> Psicoselysine [cytosol] + H+ [cytosol]

141. Putrescine transport via ABC system (periplasm), EC 3.6.3.31
   ATP C10H12N5O13P3 [cytosol] + H2O [cytosol] + Putrescine [periplasm] -> Putrescine [cytosol] + ADP C10H12N5O10P2 [cytosol] + H+ [cytosol] + Phosphate [cytosol]

142. Putrescine/ornithine antiporter (periplasm)
   Ornithine [cytosol] + Putrescine [periplasm] <-> Putrescine [cytosol] + Ornithine [periplasm]

143. Arginine/ornithine antiporter (periplasm)
   arg-L [periplasm] + Ornithine [cytosol] <-> Ornithine [periplasm] + arg-L [cytosol]

144. Arginine/agmatine antiport (periplasm)
   Agmatine [cytosol] + arg-L [periplasm] <-> arg-L [cytosol] + Agmatine [periplasm]

145. L-arginine transport out via proton antiport (cytoplasm to periplasm)
   arg-L [cytosol] + H+ [periplasm] -> H+ [cytosol] + arg-L [periplasm]

146. Ornithine transport via ABC system (periplasm), EC 3.6.3.21
   ATP C10H12N5O13P3 [cytosol] + H2O [cytosol] + Ornithine [periplasm] -> ADP C10H12N5O10P2 [cytosol] + H+ [cytosol] + Phosphate [cytosol] + Ornithine [cytosol]

147. D-ribose transport via ABC system (periplasm), EC 3.6.3.17
   ATP C10H12N5O13P3 [cytosol] + H2O [cytosol] + rib-D [periplasm] -> ADP C10H12N5O10P2 [cytosol] + H+ [cytosol] + rib-D [cytosol] + Phosphate [cytosol]

148. D-sorbitol transport via PEP:Pyr PTS (periplasm)
   Phosphoenolpyruvate [cytosol] + sbt-D [periplasm] -> D-Sorbitol 6-phosphate [cytosol] + Pyruvate [cytosol]

149. L-serine reversible transport via proton symport (periplasm)
   H+ [periplasm] + ser-L [periplasm] <-> H+ [cytosol] + ser-L [cytosol]

150. Shikimate transport in via proton symport (periplasm)
   H+ [periplasm] + Shikimate [periplasm] -> Shikimate [cytosol] + H+ [cytosol]

151. Succinate transport out via proton antiport (periplasm)
   H+ [periplasm] + Succinate [cytosol] -> H+ [cytosol] + Succinate [periplasm]

152. Sucrose transport via PEP:Pyr  (periplasm)
   Phosphoenolpyruvate [cytosol] + Sucrose C12H22O11 [periplasm] -> Pyruvate [cytosol] + Sucrose 6-phosphate [cytosol]

153. Thiol:disulfide reductase (DsbC)
   Protein disulfide isomerase II (oxidized) [periplasm] + Fused thiol:disulfide interchange protein (reduced) [cytosol] -> Fused thiol:disulfide interchange protein (oxidized) [cytosol] + Protein disulfide isomerase II (reduced) [periplasm]

154. Thiol:disulfide reductase (DsbG)
   Fused thiol:disulfide interchange protein (reduced) [cytosol] + Periplasmic disulfide isomerase/thiol-disulphide oxidase (oxidized) [periplasm] -> Fused thiol:disulfide interchange protein (oxidized) [cytosol] + Periplasmic disulfide isomerase/thiol-disulphide oxidase (reduced) [periplasm]

155. Thymidine transport in via proton symport (periplasm)
   H+ [periplasm] + Thymidine C10H14N2O5 [periplasm] -> Thymidine C10H14N2O5 [cytosol] + H+ [cytosol]

156. Thiamine transport via ABC system (periplasm)
   ATP C10H12N5O13P3 [cytosol] + H2O [cytosol] + Thiamin [periplasm] -> ADP C10H12N5O10P2 [cytosol] + H+ [cytosol] + Thiamin [cytosol] + Phosphate [cytosol]

157. L-threonine transport via ABC system (periplasm)
   ATP C10H12N5O13P3 [cytosol] + H2O [cytosol] + thr-L [periplasm] -> ADP C10H12N5O10P2 [cytosol] + thr-L [cytosol] + H+ [cytosol] + Phosphate [cytosol]

158. L-threonine reversible transport via proton symport (periplasm)
   H+ [periplasm] + thr-L [periplasm] <-> thr-L [cytosol] + H+ [cytosol]

159. L-threonine  via sodium symport (periplasm)
   Sodium [periplasm] + thr-L [periplasm] -> thr-L [cytosol] + Sodium [cytosol]

160. Thymine transport out via proton antiport (periplasm)
   H+ [periplasm] + Thymine C5H6N2O2 [cytosol] -> Thymine C5H6N2O2 [periplasm] + H+ [cytosol]

161. Trehalose transport via PEP:Pyr PTS (periplasm), EC 2.7.1.69
   Phosphoenolpyruvate [cytosol] + Trehalose [periplasm] -> Alpha,alpha'-Trehalose 6-phosphate [cytosol] + Pyruvate [cytosol]

162. L-tryptophan reversible transport via proton symport (periplasm)
   H+ [periplasm] + trp-L [periplasm] <-> trp-L [cytosol] + H+ [cytosol]

163. L-tyrosine reversible transport via proton symport (periplasm)
   H+ [periplasm] + tyr-L [periplasm] <-> tyr-L [cytosol] + H+ [cytosol]

164. Uridine transport in via proton symport (periplasm)
   H+ [periplasm] + Uridine [periplasm] -> H+ [cytosol] + Uridine [cytosol]

165. L-valine reversible transport via proton symport (periplasm)
   H+ [periplasm] + val-L [periplasm] <-> H+ [cytosol] + val-L [cytosol]

166. Xanthosine transport via proton symport (periplasm)
   H+ [periplasm] + Xanthosine [periplasm] <-> H+ [cytosol] + Xanthosine [cytosol]

167. L-arabinose transport via ABC system (periplasm), EC 3.6.3.17
   arab-L [periplasm] + ATP C10H12N5O13P3 [cytosol] + H2O [cytosol] -> ADP C10H12N5O10P2 [cytosol] + H+ [cytosol] + Phosphate [cytosol] + arab-L [cytosol]

168. L-arabinose transport via proton symport (periplasm)
   arab-L [periplasm] + H+ [periplasm] <-> H+ [cytosol] + arab-L [cytosol]

169. L-arabinose transport via proton antiport (periplasm)
   arab-L [cytosol] + H+ [periplasm] -> arab-L [periplasm] + H+ [cytosol]

170. Lysine/Cadaverine antiporter (periplasm)
   1,5-Diaminopentane [cytosol] + H+ [periplasm] + lys-L [periplasm] -> H+ [cytosol] + 1,5-Diaminopentane [periplasm] + lys-L [cytosol]

171. L-lysine transport out via proton antiport (cytoplasm to periplasm)
   H+ [periplasm] + lys-L [cytosol] -> H+ [cytosol] + lys-L [periplasm]

172. L-lysine transport in via proton symport (periplasm)
   H+ [periplasm] + lys-L [periplasm] -> H+ [cytosol] + lys-L [cytosol]

173. D-carnitine transport via ABC system (periplasm)
   ATP C10H12N5O13P3 [cytosol] + crn-D [periplasm] + H2O [cytosol] -> ADP C10H12N5O10P2 [cytosol] + H+ [cytosol] + crn-D [cytosol] + Phosphate [cytosol]

174. D-carnitine outward transport (H+ antiport)
   crn-D [periplasm] + H+ [periplasm] <-> H+ [cytosol] + crn-D [cytosol]

175. L-carnitine/D-carnitine antiporter (periplasm)
   crn-D [cytosol] + L-Carnitine [periplasm] -> crn-D [periplasm] + L-Carnitine [cytosol]

176. L-cysteine export via ABC system (cytoplasm to periplasm), EC 3.6.3.21
   ATP C10H12N5O13P3 [cytosol] + cys-L [cytosol] + H2O [cytosol] -> ADP C10H12N5O10P2 [cytosol] + H+ [cytosol] + cys-L [periplasm] + Phosphate [cytosol]

177. L-cysteine uptake via ABC system (periplasm), EC 3.6.3.21
   ATP C10H12N5O13P3 [cytosol] + cys-L [periplasm] + H2O [cytosol] -> ADP C10H12N5O10P2 [cytosol] + H+ [cytosol] + cys-L [cytosol] + Phosphate [cytosol]

178. L-cysteine export via facilitated transport
   cys-L [cytosol] -> cys-L [periplasm]

179. Formate transport via proton symport (uptake only, periplasm)
   Formate [periplasm] + H+ [periplasm] -> H+ [cytosol] + Formate [cytosol]

180. Formate transport via diffusion (cytoplasm to periplasm)
   Formate [cytosol] -> Formate [periplasm]

181. Glutathione export via ABC system (cytoplasm to periplasm)
   ATP C10H12N5O13P3 [cytosol] + Reduced glutathione [cytosol] + H2O [cytosol] -> ADP C10H12N5O10P2 [cytosol] + H+ [cytosol] + Phosphate [cytosol] + Reduced glutathione [periplasm]

182. Reduced glutathione via ABC system (periplasm)
   ATP C10H12N5O13P3 [cytosol] + Reduced glutathione [periplasm] + H2O [cytosol] -> Reduced glutathione [cytosol] + ADP C10H12N5O10P2 [cytosol] + H+ [cytosol] + Phosphate [cytosol]